AGORA2 Escherichia coli 96 0932: Drug metabolism (part 2 of 2)
Organism: Escherichia coli 96 0932
184 reactions and 5 genes.

- M2 Glucuronide + H2O -> D-glucuronate + Gemfibrozil M2 (Benzyl Alcohol Metabolite) + H+ in the cytosol. M2 Glucuronide beta-glucuronidase, encoded by 1005413.3.2221_56.peg or 1005413.3.2222_56.peg.
- M1 Glucuronide + H2O -> D-glucuronate + Gemfibrozil M1 (4-Ring Hydroxylated Metabolite) + H+ in the cytosol. M1 Glucuronide beta-glucuronidase, encoded by 1005413.3.2221_56.peg or 1005413.3.2222_56.peg.
- glucuronide-thiomethyl-acetaminophen conjugate + H2O -> D-glucuronate + thiomethyl-conjugate-acetaminophen in the cytosol. glucuronide-thiomethyl-acetaminophen conjugate beta-glucuronidase, encoded by 1005413.3.2221_56.peg or 1005413.3.2222_56.peg.
- ATP [cytosol] + H2O [cytosol] + potassium [periplasm] -> ADP [cytosol] + H+ [periplasm] + potassium [cytosol] + phosphate [cytosol]. H+/K+ Gastric/Non-Gastric P-ATPase And ABC ATPase, periplasmatic (EC 3.6.3.10, 3.6.3.12), no gene assigned.
- H2O + Hesperetin 3,7-Diglucuronide -> D-glucuronate + Hesperetin 7-O-Glucuronide (Aglycone Of Hesperidin) in the cytosol. Hesperetin 3 7-Diglucuronide beta-glucuronidase, encoded by 1005413.3.2221_56.peg or 1005413.3.2222_56.peg.
- H2O + Hesperetin 7-O-Glucuronide (Aglycone Of Hesperidin) -> D-glucuronate + Hesperetin in the cytosol. Hesperetin 7-O-Glucuronide (Aglycone Of Hesperidin) beta-glucuronidase, encoded by 1005413.3.2221_56.peg or 1005413.3.2222_56.peg.
- H2O + Hesperetin 3,7-Diglucuronide -> D-glucuronate + Hesperetin 3-O-Glucuronide (Aglycone Of Hesperidin) in the cytosol. Hesperetin 3 7-Diglucuronide beta-glucuronidase, encoded by 1005413.3.2221_56.peg or 1005413.3.2222_56.peg.
- H2O + Hesperetin 3-O-Glucuronide (Aglycone Of Hesperidin) -> D-glucuronate + Hesperetin in the cytosol. Hesperetin 3-O-Glucuronide (Aglycone Of Hesperidin) beta-glucuronidase, encoded by 1005413.3.2221_56.peg or 1005413.3.2222_56.peg.
- H2O + Hesperetin 3-O-Glucuronide 7-Sulfate -> D-glucuronate + H+ + Hesperetin 7-O-Sulfate in the cytosol. Hesperetin 3-O-Glucuronide 7-Sulfate beta-glucuronidase, encoded by 1005413.3.2221_56.peg or 1005413.3.2222_56.peg.
- H2O + Hesperetin 7-O-Glucuronide 3-Sulfate -> D-glucuronate + H+ + Hesperetin 3-O-Sulfate in the cytosol. Hesperetin 7-O-Glucuronide 3-Sulfate beta-glucuronidase, encoded by 1005413.3.2221_56.peg or 1005413.3.2222_56.peg.
- H2O + ibuprofen acyl glucuronide -> D-glucuronate + H+ + ibuprofen-S in the cytosol. ibuprofen acyl glucuronide beta-glucuronidase, encoded by 1005413.3.2221_56.peg or 1005413.3.2222_56.peg.
- H2O + Indomethacin Glucuronide -> D-glucuronate + H+ + Indomethacin in the cytosol. Indomethacin Glucuronide beta-glucuronidase, encoded by 1005413.3.2221_56.peg or 1005413.3.2222_56.peg.
- H2O + Indanyl Glucuronide M1 -> D-glucuronate + H+ + Indinavir in the cytosol. Indanyl Glucuronide M1 beta-glucuronidase, encoded by 1005413.3.2221_56.peg or 1005413.3.2222_56.peg.
- Acetyl-CoA + Isoniazid <-> N-Acetylisoniazid + CoA in the cytosol. 5-aminosalicylic acid acetylation, encoded by 1005413.3.2040_48.peg or 1005413.3.2041_48.peg.
- H2O + Isosorbide 5-Mononitrate 2-Beta-D-Glucuronide -> D-glucuronate + Isosorbide 5-Mononitrate in the cytosol. Isosorbide 5-Mononitrate 2-Beta-D-Glucuronide beta-glucuronidase, encoded by 1005413.3.2221_56.peg or 1005413.3.2222_56.peg.
- H2O + Ketoprofen Glucuronide -> D-glucuronate + H+ + Ketoprofen (2-(3-Benzoylphenyl)Propionic Acid) in the cytosol. Ketoprofen Glucuronide beta-glucuronidase, encoded by 1005413.3.2221_56.peg or 1005413.3.2222_56.peg.
- H2O + Losartan-N1-glucuronide -> D-glucuronate + H+ + Losartan in the cytosol. Losartan-N1-glucuronide beta-glucuronidase, encoded by 1005413.3.2221_56.peg or 1005413.3.2222_56.peg.
- H2O + Losartan-M4 (glucuronide derivative) -> D-glucuronate + H+ + Losartan-E3174/ losartan-M6 in the cytosol. Losartan-M4 (glucuronide derivative) beta-glucuronidase, encoded by 1005413.3.2221_56.peg or 1005413.3.2222_56.peg.
- H2O + Losartan-N2-glucuronide / Losartan-M7 -> D-glucuronate + H+ + Losartan in the cytosol. Losartan-N2-glucuronide / Losartan-M7 beta-glucuronidase, encoded by 1005413.3.2221_56.peg or 1005413.3.2222_56.peg.
- H2O + Midazolam-Glucuronide -> D-glucuronate + H+ + Midazolam in the cytosol. Midazolam-glucuronide beta-glucuronidase, encoded by 1005413.3.2221_56.peg or 1005413.3.2222_56.peg.
- H2O + Midazolam Glucuronide -> D-glucuronate + Midazolam in the cytosol. Midazolam Glucuronide beta-glucuronidase, encoded by 1005413.3.2221_56.peg or 1005413.3.2222_56.peg.
- H2O + Misonidazole Glucuronide -> D-glucuronate + Misonidazole in the cytosol. Misonidazole Glucuronide beta-glucuronidase, encoded by 1005413.3.2221_56.peg or 1005413.3.2222_56.peg.
- H2O + Morphine 3-Glucuronide -> D-glucuronate + H+ + Morphine in the cytosol. Morphine 3-Glucuronide beta-glucuronidase, encoded by 1005413.3.2221_56.peg or 1005413.3.2222_56.peg.
- H2O + Morphine 6-Glucuronide -> D-glucuronate + H+ + Morphine in the cytosol. Morphine 6-Glucuronide beta-glucuronidase, encoded by 1005413.3.2221_56.peg or 1005413.3.2222_56.peg.
- H2O + Metronidazole Beta-D-Glucuronide -> D-glucuronate + Metronidazole in the cytosol. Metronidazole Beta-D-Glucuronide beta-glucuronidase, encoded by 1005413.3.2221_56.peg or 1005413.3.2222_56.peg.
- H2O + Nisoldipine (M5) Glucuronide -> D-glucuronate + H+ + Nisoldipine (M5) in the cytosol. Nisoldipine (M5) Glucuronide beta-glucuronidase, encoded by 1005413.3.2221_56.peg or 1005413.3.2222_56.peg.
- H2O + H+ + Norverapamil Glucuronide -> D-glucuronate + Norverapamil in the cytosol. Norverapamil Glucuronide beta-glucuronidase, encoded by 1005413.3.2221_56.peg or 1005413.3.2222_56.peg.
- Norverapamil [cytosol] -> Norverapamil [periplasm]. beta-glucuronidase reaction product export Norverapamil, periplasmatic, no gene assigned.
- 3 H+ [periplasm] + 3 NADPH [cytosol] + Nitrazepam, Benzalin, Neozepam [periplasm] <-> 7-Amino Nitrozepam [periplasm] + 2 H2O [periplasm] + 3 NADP+ [cytosol]. Nitrazepam Microbiota nitroreduction, periplasmatic, no gene assigned.
- N-Hydroxylated Phenacetin Glucuronide + H2O -> N-Hydroxylated Phenacetin + D-glucuronate in the cytosol. N-Hydroxylated Phenacetin Glucuronide beta-glucuronidase, encoded by 1005413.3.2221_56.peg or 1005413.3.2222_56.peg.
- H2O + O-Desmethylepigalantamine Glucuronide -> D-glucuronate + O-Desmethylepigalantamine in the cytosol. O-Desmethylepigalantamine Glucuronide beta-glucuronidase, encoded by 1005413.3.2221_56.peg or 1005413.3.2222_56.peg.
- H2O + O-Desmethylgalantamine Glucuronide -> D-glucuronate + O-Desmethylgalantamine in the cytosol. O-Desmethylgalantamine Glucuronide beta-glucuronidase, encoded by 1005413.3.2221_56.peg or 1005413.3.2222_56.peg.
- H2O + Etravarine Monohydroxylated Glucuronide (M7) -> D-glucuronate + H+ + Etravarine Monohydroxylated (M1, M2, M3) in the cytosol. Etravarine Monohydroxylated Glucuronide (M7) beta-glucuronidase, encoded by 1005413.3.2221_56.peg or 1005413.3.2222_56.peg.
- H2O + Phenobarbital O-Glucuronide -> D-glucuronate + P-Hydroxyphenobarbital in the cytosol. Phenobarbital O-Glucuronide beta-glucuronidase, encoded by 1005413.3.2221_56.peg or 1005413.3.2222_56.peg.
- H2O + 3-(3-Hydroxyphenyl)Propionate Glucuronide -> D-glucuronate + p-hydroxyphenylpropionic acid in the cytosol. 3-(3-Hydroxyphenyl)Propionate Glucuronide beta-glucuronidase, encoded by 1005413.3.2221_56.peg or 1005413.3.2222_56.peg.
- H2O + Phenacetin Glucuronide -> N-Hydroxylated Phenacetin + D-glucuronate in the cytosol. Phenacetin Glucuronide beta-glucuronidase, encoded by 1005413.3.2221_56.peg or 1005413.3.2222_56.peg.
- H2O + Probenecid Acyl Beta-D-Glucuronide -> D-glucuronate + H+ + Probenecid in the cytosol. Probenecid Acyl Beta-D-Glucuronide beta-glucuronidase, encoded by 1005413.3.2221_56.peg or 1005413.3.2222_56.peg.
- H2O + Prontosil Glucuronide -> D-glucuronate + Prontosil in the cytosol. Prontosil Glucuronide beta-glucuronidase, encoded by 1005413.3.2221_56.peg or 1005413.3.2222_56.peg.
- H2O + Propranolol Glucuronide -> D-glucuronate + Propranolol in the cytosol. Propranolol Glucuronide beta-glucuronidase, encoded by 1005413.3.2221_56.peg or 1005413.3.2222_56.peg.
- H2O + Paroxetine Mii Glucuronide -> D-glucuronate + H+ + Paroxetine Mii in the cytosol. Paroxetine Mii Glucuronide beta-glucuronidase, encoded by 1005413.3.2221_56.peg or 1005413.3.2222_56.peg.
- H2O + Paroxetine Mi Glucuronide -> D-glucuronate + H+ + Paroxetine Mi in the cytosol. Paroxetine Mi Glucuronide beta-glucuronidase, encoded by 1005413.3.2221_56.peg or 1005413.3.2222_56.peg.
- 2 H2O + pitavastatin-glucuronide -> 2 D-glucuronate + 2 H+ + pitavastatin in the cytosol. pitavastatin-glucuronide beta-glucuronidase, encoded by 1005413.3.2221_56.peg or 1005413.3.2222_56.peg.
- H2O + pravastatin glucuronide -> D-glucuronate + pravastatin in the cytosol. pravastatin glucuronide beta-glucuronidase, encoded by 1005413.3.2221_56.peg or 1005413.3.2222_56.peg.
- H2O + Lactam N-Glucuronide Of R406 -> D-glucuronate + H+ + R406 in the cytosol. Lactam N-Glucuronide Of R406 beta-glucuronidase, encoded by 1005413.3.2221_56.peg or 1005413.3.2222_56.peg.
- H2O + Glucuronide R529 -> D-glucuronate + H+ + R529 in the cytosol. Glucuronide R529 beta-glucuronidase, encoded by 1005413.3.2221_56.peg or 1005413.3.2222_56.peg.
- H2O + regorafenib-N-ß-glucuronide -> D-glucuronate + H+ + Regorafenib in the cytosol. Regorafenib-glucuronide beta-glucuronidase, encoded by 1005413.3.2221_56.peg or 1005413.3.2222_56.peg.
- H2O + Repaglinide Acyl-Beta-D-Glucuronide -> D-glucuronate + H+ + Repaglinide in the cytosol. Repaglinide Acyl-Beta-D-Glucuronide beta-glucuronidase, encoded by 1005413.3.2221_56.peg or 1005413.3.2222_56.peg.
- H2O + SKF 104557 Carbamyl Glucuronide -> CO2 + D-glucuronate + H+ + SKF 104557 (N-Despropyl Ropinirole) in the cytosol. SKF 104557 Carbamyl Glucuronide beta-glucuronidase, encoded by 1005413.3.2221_56.peg or 1005413.3.2222_56.peg.
- H2O + SKF 96990 Glucuronide -> D-glucuronate + SKF 96990 in the cytosol. SKF 96990 Glucuronide beta-glucuronidase, encoded by 1005413.3.2221_56.peg or 1005413.3.2222_56.peg.
- H2O + SKF 89124 Glucuronide -> D-glucuronate + Hydroxy Ropinirole in the cytosol. SKF 89124 Glucuronide beta-glucuronidase, encoded by 1005413.3.2221_56.peg or 1005413.3.2222_56.peg.
- 2 H2O + rosuvastatin-glucuronide -> 2 D-glucuronate + 2 H+ + rosuvastatin in the cytosol. rosuvastatin-glucuronide beta-glucuronidase, encoded by 1005413.3.2221_56.peg or 1005413.3.2222_56.peg.
- R-6-Hydroxywarfarin Glucuronate + H2O -> R-6-Hydroxywarfarin + D-glucuronate + 2 H+ in the cytosol. R-6-Hydroxywarfarin Glucuronate beta-glucuronidase, encoded by 1005413.3.2221_56.peg or 1005413.3.2222_56.peg.
- R-7-Hydroxy Warfarin Glucuronate + H2O -> R-7-Hydroxywarfarin + D-glucuronate + 2 H+ in the cytosol. R-7-Hydroxy Warfarin Glucuronate beta-glucuronidase, encoded by 1005413.3.2221_56.peg or 1005413.3.2222_56.peg.
- R-8-Hydroxywarfarin Glucuronate + H2O -> R-8-Hydroxywarfarin + D-glucuronate + 2 H+ in the cytosol. R-8-Hydroxywarfarin Glucuronate beta-glucuronidase, encoded by 1005413.3.2221_56.peg or 1005413.3.2222_56.peg.
- H2O + SCH 488128 -> Ezetimibe + D-glucuronate in the cytosol. SCH 488128 beta-glucuronidase, encoded by 1005413.3.2221_56.peg or 1005413.3.2222_56.peg.
- H2O + SCH 57871 Glucuronide -> D-glucuronate + SCH 57871 in the cytosol. SCH 57871 Glucuronide beta-glucuronidase, encoded by 1005413.3.2221_56.peg or 1005413.3.2222_56.peg.
- 2-Demethylmenaquinol 8 [cytosol] + selenate [periplasm] -> 2-Demethylmenaquinone 8 [cytosol] + H2O [periplasm] + selenite [periplasm]. Selenate reductase (2-demethylmenaquinone), periplasmatic, no gene assigned.
- Menaquinol 8 [cytosol] + selenate [periplasm] -> H2O [periplasm] + Menaquinone 8 [cytosol] + selenite [periplasm]. Selenate reductase (Menaquinol), periplasmatic, no gene assigned.
- H2O + Nw 1689 Acyl Glucuronide -> D-glucuronate + H+ + Nw 1689 (N-Dealkylated Safinamide) in the cytosol. Nw 1689 Acyl Glucuronide beta-glucuronidase, encoded by 1005413.3.2221_56.peg or 1005413.3.2222_56.peg.
- H2O + Sulfathiazole Glucuronide -> D-glucuronate + Sulfathiazole in the cytosol. Sulfathiazole Glucuronide beta-glucuronidase, encoded by 1005413.3.2221_56.peg or 1005413.3.2222_56.peg.
- H2O + simvastatin-acyl-glucuronide -> D-glucuronate + H+ + simvastatin dihydroxy acid form in the cytosol. simvastatin-acyl-glucuronide beta-glucuronidase, encoded by 1005413.3.2221_56.peg or 1005413.3.2222_56.peg.
- H2O + 2-Sulfamoylacetylphenol Glucuronide -> D-glucuronate + H+ + 2-Sulfamoylacetylphenol in the cytosol. 2-Sulfamoylacetylphenol Glucuronide beta-glucuronidase, encoded by 1005413.3.2221_56.peg or 1005413.3.2222_56.peg.
- H2O + SN38 glucuronide -> D-glucuronate + H+ + SN-38 in the cytosol. SN38 glucuronide beta-glucuronidase, encoded by 1005413.3.2221_56.peg or 1005413.3.2222_56.peg.
- H2O + Sulfinpyrazone Glucuronide -> D-glucuronate + Sulfinpyrazone in the cytosol. Sulfinpyrazone Glucuronide beta-glucuronidase, encoded by 1005413.3.2221_56.peg or 1005413.3.2222_56.peg.
- H2O + Sulfinpyrazone Sulfone Glucuronide -> D-glucuronate + Sulfinpyrazone Sulfone in the cytosol. Sulfinpyrazone Sulfone Glucuronide beta-glucuronidase, encoded by 1005413.3.2221_56.peg or 1005413.3.2222_56.peg.
- H2O + Sitagliptin M3 (Ether Glucuronide Conjugate Of A Hydroxylated Derivative) -> D-glucuronate + Sitagliptin in the cytosol. Sitagliptin M3 (Ether Glucuronide Conjugate Of A Hydroxylated Derivative) beta-glucuronidase, encoded by 1005413.3.2221_56.peg or 1005413.3.2222_56.peg.
- H2O + H+ + Sitagliptin M4 (N-Carbomyl Glucuronide Conjugate) -> CO2 + D-glucuronate + Sitagliptin in the cytosol. Sitagliptin M4 (N-Carbomyl Glucuronide Conjugate) beta-glucuronidase, encoded by 1005413.3.2221_56.peg or 1005413.3.2222_56.peg.
- S-4-Hydroxywarfarin Glucuronate + H2O -> S-4-Hydroxywarfarin + D-glucuronate + 2 H+ in the cytosol. S-4-Hydroxywarfarin Glucuronate beta-glucuronidase, encoded by 1005413.3.2221_56.peg or 1005413.3.2222_56.peg.
- S-6-Hydroxywarfarin Glucuronate + H2O -> S-6-Hydroxywarfarin + D-glucuronate + 2 H+ in the cytosol. S-6-Hydroxywarfarin Glucuronate beta-glucuronidase, encoded by 1005413.3.2221_56.peg or 1005413.3.2222_56.peg.
- H2O + N-(2-Methyl-3-Chlorophenyl)-Anthranilic Acid -> D-glucuronate + H+ + Tolfenamic Acid in the cytosol. N-(2-Methyl-3-Chlorophenyl)-Anthranilic Acid beta-glucuronidase, encoded by 1005413.3.2221_56.peg or 1005413.3.2222_56.peg.
- H2O + Troglitazone Glucuronide -> D-glucuronate + Troglitazone in the cytosol. Troglitazone Glucuronide beta-glucuronidase, encoded by 1005413.3.2221_56.peg or 1005413.3.2222_56.peg.
- 2 H+ [periplasm] + NADH [cytosol] + NADP+ [cytosol] -> 2 H+ [cytosol] + NAD+ [cytosol] + NADPH [cytosol]. NAD(P) transhydrogenase, periplasmatic (EC 1.6.1.1), no gene assigned.
- H2O + N-(2-Hydroxymethyl-3-Chlorophenyl)-Anthranilic Acid -> D-glucuronate + H+ + Tolfenamic Acid 2 in the cytosol. N-(2-Hydroxymethyl-3-Chlorophenyl)-Anthranilic Acid beta-glucuronidase, encoded by 1005413.3.2221_56.peg or 1005413.3.2222_56.peg.
- H2O + N-(2-Hydroxymethyl-3-Chloro-4-Hydroxyphenyl)-Anthranilic Acid -> D-glucuronate + H+ + Tolfenamic Acid 2A in the cytosol. N-(2-Hydroxymethyl-3-Chloro-4-Hydroxyphenyl)-Anthranilic Acid beta-glucuronidase, encoded by 1005413.3.2221_56.peg or 1005413.3.2222_56.peg.
- H2O + N-(2-Formyl-3-Chlorophenyl) Anthranilic Acid -> D-glucuronate + H+ + Tolfenamic Acid 3 in the cytosol. N-(2-Formyl-3-Chlorophenyl) Anthranilic Acid beta-glucuronidase, encoded by 1005413.3.2221_56.peg or 1005413.3.2222_56.peg.
- H2O + Tolfenamic Acid M4A -> D-glucuronate + H+ + Tolfenamic Acid 1A in the cytosol. Tolfenamic Acid M4A beta-glucuronidase, encoded by 1005413.3.2221_56.peg or 1005413.3.2222_56.peg.
- H2O + N-(2-Methyl-3- Chloro-4-Hydroxyphenyl)-Anthranilic Acid -> D-glucuronate + H+ + Tolfenamic Acid 1A in the cytosol. N-(2-Methyl-3- Chloro-4-Hydroxyphenyl)-Anthranilic Acid beta-glucuronidase, encoded by 1005413.3.2221_56.peg or 1005413.3.2222_56.peg.
- H2O + Tolfenamic Acid M5A -> D-glucuronate + Tolfenamic Acid 1B in the cytosol. Tolfenamic Acid M5A beta-glucuronidase, encoded by 1005413.3.2221_56.peg or 1005413.3.2222_56.peg.
- H2O + Tolfenamic Acid M5B -> D-glucuronate + N-(2-Methyl-3-Chloro-5-Hydroxyphenyl)-Anthranilic Acid in the cytosol. Tolfenamic Acid M5B beta-glucuronidase, encoded by 1005413.3.2221_56.peg or 1005413.3.2222_56.peg.
- H2O + N-(2-Methyl-3-Chloro-5-Hydroxyphenyl)-Anthranilic Acid -> D-glucuronate + H+ + Tolfenamic Acid 1B in the cytosol. N-(2-Methyl-3-Chloro-5-Hydroxyphenyl)-Anthranilic Acid beta-glucuronidase, encoded by 1005413.3.2221_56.peg or 1005413.3.2222_56.peg.
- H2O + N-(2-Carboxy-3-Chlorophenyl)-Anthranilic Acid -> D-glucuronate + H+ + Tolfenamic Acid 4 in the cytosol. N-(2-Carboxy-3-Chlorophenyl)-Anthranilic Acid beta-glucuronidase, encoded by 1005413.3.2221_56.peg or 1005413.3.2222_56.peg.
- H2O + N-(2-Methyl-3-Chloro-4-Metoxyphenyl)-Anthranilic Acid -> D-glucuronate + H+ + Tolfenamic Acid 1X in the cytosol. N-(2-Methyl-3-Chloro-4-Metoxyphenyl)-Anthranilic Acid beta-glucuronidase, encoded by 1005413.3.2221_56.peg or 1005413.3.2222_56.peg.
- H2O + Telmisartan Glucuronide -> D-glucuronate + H+ + Telmisartan in the cytosol. Telmisartan Glucuronide beta-glucuronidase, encoded by 1005413.3.2221_56.peg or 1005413.3.2222_56.peg.
- H2O + Tolcapone N-Acetyl Amino Glucuronide -> D-glucuronate + Tolcapone N-Acetyl Amino Metabolite in the cytosol. Tolcapone N-Acetyl Amino Glucuronide beta-glucuronidase, encoded by 1005413.3.2221_56.peg or 1005413.3.2222_56.peg.
- H2O + Tolcapone Amine Glucuronide -> D-glucuronate + Tolcapone Amine Derivative in the cytosol. Tolcapone Amine Glucuronide beta-glucuronidase, encoded by 1005413.3.2221_56.peg or 1005413.3.2222_56.peg.
- H2O + Tolcapone 3-Beta-D-Glucuronide -> D-glucuronate + Tolcapone in the cytosol. Tolcapone 3-Beta-D-Glucuronide beta-glucuronidase, encoded by 1005413.3.2221_56.peg or 1005413.3.2222_56.peg.
- H2O + Tempol 1-O-Glucuronide And 4-O-Glucoside -> D-glucuronate + H+ + Tempol 4-O-Glucoside in the cytosol. Tempol 1-O-Glucuronide And 4-O-Glucoside beta-glucuronidase, encoded by 1005413.3.2221_56.peg or 1005413.3.2222_56.peg.
- H2O + Tempol 4-O-Glucuronide -> D-glucuronate + H+ + Tempol Hydroxylamine in the cytosol. Tempol 4-O-Glucuronide beta-glucuronidase, encoded by 1005413.3.2221_56.peg or 1005413.3.2222_56.peg.
- H2O + thiomethyl-sulphoxide-acetaminophen-glucuronide -> D-glucuronate + thiomethyl-sulphoxide-conjugate-acetaminophen in the cytosol. thiomethyl-sulphoxide-acetaminophen-glucuronide beta-glucuronidase, encoded by 1005413.3.2221_56.peg or 1005413.3.2222_56.peg.
- 2 S-Adenosyl-L-homocysteine + Eltrombopag M3 (Glucuronide Conjugate) + 4 H+ + 2 NADH -> 2 S-Adenosyl-L-methionine + D-glucuronate + 2 NAD+ + Sb-611855 (Intermediate Of M3) in the cytosol. Eltrombopag M3 (Glucuronide Conjugate) beta-glucuronidase, encoded by 1005413.3.2221_56.peg or 1005413.3.2222_56.peg.
- S-Adenosyl-L-methionine + glucuronide-conjugate of 3-methoxy-acetaminophen + H2O -> 3-methoxy-acetaminophen + S-Adenosyl-L-homocysteine + D-glucuronate + H+ in the cytosol. glucuronide-conjugate of 3-methoxy-acetaminophen beta-glucuronidase, encoded by 1005413.3.2221_56.peg or 1005413.3.2222_56.peg.